Cardiolipin Biosynthesis CL(18:1(9Z)/20:3(11Z,14Z,17Z)/16:0/20:4(5Z,8Z,11Z,14Z)) (SMP0215362)

Organism: Homo sapiens
Category: Metabolite Pathway / Metabolic

Reactions among these elements
1. Dihydroxyacetone phosphate + NADH => Glycerol 3-phosphate + NAD; catalysed by Glycerol-3-phosphate dehydrogenase [NAD(+)], cytoplasmic (GPD1)
2. Oleoyl-CoA + Glycerol 3-phosphate => Coenzyme A + LysoPA(18:1(9Z)/0:0); catalysed by Glycerol-3-phosphate acyltransferase (GPAM), glycerol-3-phosphate acyltransferase

Proteins
Glycerol-3-phosphate dehydrogenase [NAD(+)], cytoplasmic (GPD1, P21695); 1-Acyl-sn-glycerol-3-phosphate acyltransferase epsilon (AGPAT5, Q9NUQ2); Phosphatidate cytidylyltransferase 2 (CDS2, O95674); CDP-diacylglycerol--glycerol-3-phosphate 3-phosphatidyltransferase, mitochondrial (PGS1, Q32NB8); Phosphatidylglycerophosphatase and protein-tyrosine phosphatase 1 (PTPMT1, Q8WUK0); Cardiolipin synthase (CRLS1, Q9UJA2); Glycerol-3-phosphate acyltransferase

Genes in the diagram
GPAM

Metabolites
CDP-DG(16:0/20:4(5Z,8Z,11Z,14Z)); Coenzyme A; Cytidine monophosphate; Cytidine triphosphate; Dihydroxyacetone phosphate; Eicosatrienoyl-CoA; Glycerol 3-phosphate; Hydrogen Ion; LysoPA(18:1(9Z)/0:0); NAD; NADH; Oleoyl-CoA; PG(16:0/16:0); Phosphate; Pyrophosphate; Water

Summary
Cardiolipin (CL) is an important component of the inner mitochondrial membrane where it constitutes about 20% of the total lipid composition. It is essential for the optimal function of numerous enzymes that are involved in mitochondrial energy metabolism (Wikipedia). Cardiolipin biosynthesis occurs mainly in the mitochondria, but there also exists an alternative synthesis route for CDP-diacylglycerol that takes place in the endoplasmic reticulum. This second route may supplement this pathway. All membrane-localized enzymes are coloured dark green in the image. First, dihydroxyacetone phosphate (or glycerone phosphate) from glycolysis is used by the cytosolic enzyme glycerol-3-phosphate dehydrogenase [NAD(+)] to synthesize sn-glycerol 3-phosphate. Second, the mitochondrial outer membrane enzyme glycerol-3-phosphate acyltransferase esterifies an acyl-group to the sn-1 position of sn-glycerol 3-phosphate to form 1-acyl-sn-glycerol 3-phosphate (lysophosphatidic acid or LPA). Third, the enzyme 1-acyl-sn-glycerol-3-phosphate acyltransferase converts LPA into phosphatidic acid (PA or 1,2-diacyl-sn-glycerol 3-phosphate) by esterifying an acyl-group to the sn-2 position of the glycerol backbone. PA is then transferred to the inner mitochondrial membrane to continue cardiolipin synthesis. Fourth, magnesium-dependent phosphatidate cytidylyltransferase catalyzes the conversion of PA into CDP-diacylglycerol. Fifth, CDP-diacylglycerol--glycerol-3-phosphate 3-phosphatidyltransferase synthesizes phosphatidylglycerophosphate (PGP). Sixth, phosphatidylglycerophosphatase and protein-tyrosine phosphatase dephosphorylates PGP to form phosphatidylglycerol (PG). Last, cardiolipin synthase catalyzes the synthesis of cardiolipin by transferring a phosphatidyl group from a second CDP-diacylglycerol to PG. It requires a divalent metal cation cofactor.

References
PMID 16678169, PMID 21173190, PMID 22409430, PMID 18238778, PMID 16460752, PMID 24549054, PMID 7772607, PMID 14702039, PMID 17974005